Membrane Lipid Metabolism in Synechocystis sp. PCC 6803
Subsystem of Synechocystis_6803 (krotlkpt/syn-growth-fit), a genome-scale metabolic model of Synechocystis sp. PCC 6803. It holds 5 reactions and 9 genes.
The model file names no subsystems; reactions are grouped by the subsystem or pathway that their identifiers have in BiGG, VMH, KEGG or MetaCyc, so a group may be only a fragment of its pathway.

- ATP + Acetyl-CoA + HCO3- => ADP + Orthophosphate + Malonyl-CoA + H+ in the cytosol. Acetyl-CoA carboxylase (EC 6.4.1.2), encoded by sll0053 and sll0336 and sll0728 and slr0435.
- Malonyl-CoA + Acyl-carrier protein => CoA + Malonyl-[acyl-carrier protein] in the cytosol. Malonyl-CoA-ACP transacylase (EC 2.3.1.39), encoded by slr2023.
- Acetyl-[acyl-carrier protein] + Malonyl-[acyl-carrier protein] + H+ => Acetoacetyl-[acp] + CO2 + Acyl-carrier protein in the cytosol. Beta-ketoacyl-ACP synthase (EC 2.3.1.179), encoded by slr1511 or sll1069 or slr1332.
- Acetyl-CoA + Acyl-carrier protein => CoA + Acetyl-[acyl-carrier protein] in the cytosol. Acetyl-CoA ACP transacylase (EC 2.3.1.180), encoded by slr1511.
- 2 Acetyl-CoA <=> CoA + Acetoacetyl-CoA in the cytosol. Acetyl-CoA C-acetyltransferase (EC 2.3.1.9), encoded by slr1993.